Meiosis - yeast in Yarrowia lipolytica
Subsystem of v4.1.2 (JBiaggi/GECKO), a genome-scale metabolic model of Yarrowia lipolytica. It holds 5 reactions and 1 gene.

reaction | equation | compartment | EC | gene rule | PMID
adenylate cyclase | 0.0137013 prot_Q6CE40 + ATP -> 3',5'-cyclic AMP + diphosphate | cytoplasm | 4.6.1.1 | YALI0B18759g | -
D-fructose transport | D-fructose [extracellular] + H+ [extracellular] -> D-fructose [cytoplasm] + H+ [cytoplasm] | several | - | - | -
D-galactose transport | D-galactose [extracellular] + H+ [extracellular] -> D-galactose [cytoplasm] + H+ [cytoplasm] | several | - | - | -
D-mannose transport | D-mannose [extracellular] + H+ [extracellular] -> D-mannose [cytoplasm] + H+ [cytoplasm] | several | - | - | -
glucose transport | D-glucose [extracellular] -> D-glucose [cytoplasm] | several | - | - | 10618490